S1SBMLmodel (stellaprins/Human1_RPE-PR): ROS defense
Organism: Homo sapiens
5 reactions and 5 genes.

reaction | equation | compartment | EC | gene rule | PMID
SPODMm 2 O2.- + 2 H+ --> H2O2 + Oxygen | 2 H + 2 O2.- => Oxygen + Hydrogen peroxide | mitochondrion | 1.15.1.1 | SOD1 or SOD2 | -
GTHP H2O2 + 2 Glutathione --> Glutathione disulfide + 2 H2O | Hydrogen peroxide + 2 Glutathione => 2 H2O + Glutathione disulfide | cytosol | 1.11.1.9 | GPX2 | -
GTHO Glutathione disulfide + NADPH + H+ --> 2 Glutathione + NADP+ | H + NADPH + Glutathione disulfide => NADP + 2 Glutathione | cytosol | 1.8.1.7 | GSR | -
GTHPm H2O2 + 2 Glutathione --> Glutathione disulfide + 2 H2O | Hydrogen peroxide + 2 Glutathione => 2 H2O + Glutathione disulfide | mitochondrion | 1.11.1.9 | GPX1 | -
GTHOm Glutathione disulfide + NADPH + H+ --> 2 Glutathione + NADP+ | H + NADPH + Glutathione disulfide => NADP + 2 Glutathione | mitochondrion | 1.8.1.7 | GSR | -

Genes: SOD1, SOD2, GPX2, GPX1, GSR